# Ascorbate and aldarate metabolism - Brucella sp. 09RB8471
KEGG pathway brj00053
Organism: Brucella sp. 09RB8471 (Prokaryotes > Bacteria > Alphaproteobacteria > Brucella)
Genes are placed on KEGG's reference pathway by orthology. The organism may not use every step.
Class: Metabolism > Carbohydrate metabolism

Reactions:
- UDP-glucose => UDP-glucuronate. UDP-glucose + H2O + 2 NAD+ <=> UDP-glucuronate + 2 NADH + 2 H+ (R00286, EC 1.1.1.22). Catalysed by UDPglucose 6-dehydrogenase: BKD03_03970.
- D-Glucuronolactone <=> D-Glucarate. D-Glucuronolactone + NAD+ + 2 H2O <=> D-Glucarate + NADH + H+ (R02957, EC 1.2.1.3). Catalysed by aldehyde dehydrogenase (NAD+): BKD03_03360, BKD03_05645.
- 2,5-Dioxopentanoate <=> 2-Oxoglutarate. 2,5-Dioxopentanoate + NADP+ + H2O <=> 2-Oxoglutarate + NADPH + H+ (R00264, EC 1.2.1.3). Catalysed by aldehyde dehydrogenase (NAD+): BKD03_03360, BKD03_05645.
